Cofactor and Prosthetic Group Biosynthesis in Chlamydia caviae GPIC
Subsystem of KBase model GCF_000007605.1, a genome-scale metabolic model of Chlamydia caviae GPIC. It holds 5 reactions and 2 genes.
The model file names no subsystems; reactions are grouped by the subsystem or pathway that their identifiers have in BiGG, VMH, KEGG or MetaCyc, so a group may be only a fragment of its pathway.

1. 2C-methyl-D-erythritol 2,4 cyclodiphosphate dehydratase (rxn05293_c0)
   NADH + H+ + 2-C-methyl-D-erythritol2-4-cyclodiphosphate => H2O + NAD + 1-Hydroxy-2-methyl-2-butenyl 4-diphosphate  (cytosol)
   Genes: CCA_RS02125

2. thiazole phosphate synthesis (rxn09310_c0)
   ATP + L-Tyrosine + L-Cysteine + 1-deoxy-D-xylulose5-phosphate => H2O + CO2 + PPi + AMP + L-Alanine + 2 H+ + 4-Methyl-5--2-phosphoethyl-thiazole + 4-Hydroxy-benzylalcohol  (cytosol)
   Genes: CCA_RS02010

3. 4-amino-2-methyl-5-phosphomethylpyrimidine synthetase (rxn08131_c0)
   H2O + NAD + AIR => NADH + 2 Formate + 4 H+ + 4-Amino-5-phosphomethyl-2-methylpyrimidine  (cytosol)

4. 2-Methyl-4-amino-5-hydroxymethylpyrimidine diphosphatase (rxn07971_c0)
   Phosphate + 2 H+ + 4-Amino-5-phosphomethyl-2-methylpyrimidine => H2O + 4-Amino-2-methyl-5-diphosphomethylpyrimidine  (cytosol)

5. S-adenosylmethione:2-demethylmenaquinone methyltransferase (rxn10094_c0)
   S-Adenosyl-L-methionine + 2-Demethylmenaquinone 8 => S-Adenosyl-homocysteine + H+ + Menaquinone 8  (cytosol)